A KEGG organism pathway
Organism: Legionella pneumophila 2300/99 Alcoy (serogroup 1) (Prokaryotes > Bacteria > other Gammaproteobacteria > Legionella)
Projected from a reference pathway through KEGG orthologs, so not all of it need apply to this organism.

Reactions:
  L-Glutamate => L-Glutamyl 5-phosphate. ATP + L-Glutamate <=> ADP + L-Glutamyl 5-phosphate (R00239, EC 2.7.2.11). Catalysed by glutamate 5-kinase: proB (lpa_02331).
  L-Glutamyl 5-phosphate => L-Glutamate 5-semialdehyde. L-Glutamate 5-semialdehyde + Orthophosphate + NADP+ <=> L-Glutamyl 5-phosphate + NADPH + H+ (R03313, EC 1.2.1.41). Catalysed by glutamate-5-semialdehyde dehydrogenase: proA (lpa_02330).

The pathway described above: Carbapenem biosynthesis - Legionella pneumophila 2300/99 Alcoy (serogroup 1)
KEGG pathway lpa00332
Class: Metabolism > Biosynthesis of other secondary metabolites

Carbapenems are broad-spectrum beta-lactam antibiotics, which are often considered as the antibiotics of last resort. A naturally occurring carbapenem, thienamycin, was first discovered in Streptomyces cattleya. This diagram shows how a simple carbapenem, carbapenem-3-carboxylate, is synthesized from malonyl-CoA and pyrroline-5-carboxylate. For structurally complex carbapenems, such as thienamycin, olivanic acid, epi-thienamycin and carbapenems of the OA-6129 group, uncertainty remains about the mechanism and timing for the inversion of the C-5 carbapenam bridgehead, the desaturation of the C-2/C-3 bond and the attachment of the C-2 and C-6 side chains.
